2-oxoglutarate decarboxylation to succinyl-CoA in Escherichia coli O157:H7 str. Sakai
Subsystem of Escherichia_coli_O157:H7_str._Sakai_Metacyc (JunGeng/Microbiota-D3), a genome-scale metabolic model of Escherichia coli O157:H7 str. Sakai. It holds 3 reactions and 4 genes.

reaction | equation | compartment | EC | gene rule | PMID
RXN-7716: dihydrolipoamide dehydrogenase;dihydrolipoate dehydrogenase;dihydrolipoyltranssuccinylase N6-(dihydrolipoyl)lysine:NAD+ oxidoreductase;dihydrolipoyl dehydrogenase | NAD+ + Oxo-glutarate-dehydrogenase-DH-lipoyl ⇌ NADH + Oxo-glutarate-dehydrogenase-lipoyl + H+ | system | 1.8.1.4 | lpd or rclA | 13767908, 13471525, 16746974, 10966480
2OXOGLUTDECARB-RXN: 2-oxoglutarate decarboxylase;oxoglutarate dehydrogenase | 2-oxoglutarate + Oxo-glutarate-dehydrogenase-lipoyl + H+ → CO2 + Oxo-glutarate-dehydro-suc-DH-lipoyl | system | 1.2.4.2 | sucA | -
RXN0-1147: dihydrolipoyltranssuccinylase;dihydrolipoyllysine-residue succinyltransferase | Oxo-glutarate-dehydrogenase-DH-lipoyl + succinyl-CoA ⇌ CoA + Oxo-glutarate-dehydro-suc-DH-lipoyl | system | 2.3.1.61 | sucB | -

Genes: sucA, lpd, rclA, sucB